AGORA2 Burkholderia cenocepacia H111: Selenoamino acid metabolism
Organism: Burkholderia cenocepacia H111
3 reactions and 9 genes.

1. Se-Adenosylselenohomocysteine Hydrolase, EC 3.3.1.1
   H2O + Se-Adenosylselenohomocysteine → Adenosine + Selenohomocysteine  (cytosol)
   Genes: I35_RS08435 or WP_006497238.1 or WP_006494686.1 or I35_RS24445 or I35_RS25220 or I35_RS01905
   MetaNetX MNXR4794

2. Selenophosphate Synthase, EC 2.7.9.3
   ATP + H2O + Selenide → AMP + phosphate + Selenophosphate  (cytosol)
   Genes: WP_043204456.1 or I35_RS28705
   MetaNetX MNXR84186

3. selenocysteine synthase, EC 2.9.1.1
   Selenophosphate + L-Seryl-tRNA(Sec) → H+ + phosphate + L-Selenocysteinyl-tRNA(Sec)  (cytosol)
   Genes: WP_006498894.1